Methylglyoxal Degradation IV (SMP0531116)

Organism: Salmonella enterica subsp. enterica serovar Agona str. SL483
Category: Metabolite Pathway / Metabolic
Propagated by homology from SMP0002090

Description
Methylglyoxal, also known as pyruvaldehyde, is a cytotoxic compound derived from pyruvic acid. In E. coli, there are at least eight pathways that are responsible for the detoxification of methylglyoxal. The first reaction in this pathway is the reduction of pyruvaldehyde to (S)-lactaldehyde, along with the cofactor NADH, catalyzed by 2,5-diketo-D-gluconic acid reductase subunits A and B. Following this, (S)-lactaldehyde is dehydrogenated into L-lactic acid by the lactaldehyde dehydrogenase enzyme, also using NAD as a cofactor. Finally, L-lactic acid is converted to pyruvic acid by L-lactate dehydrogenase in a reaction involving the reduction of an electron acceptor. Pyruvic acid is then used in glycolysis and pyruvate dehydrogenase pathways.